One subsystem of test (arendma/Crekapp), a genome-scale metabolic model of an organism or community that the file does not name: 57 reactions and 17 genes.

reaction | equation | compartment | EC | gene rule | PMID
Propanoate:CoA ligase (AMP-forming), cytosol (No1) | ATP + CoA + Propionate (n-C3:0) + 2.7612e-06 prot_A0A2K3E8I5 -> AMP + Propanoyl-CoA + Diphosphate | cytosol | - | A0A2K3E8I5 | -
propanoyl-CoA:NADP+ 2-oxidoreductase | NADP+ + Propanoyl-CoA -> H+ + NADPH + Propenoyl-CoA | cytosol | 1.3.1.- | - | -
propanoyl-CoA:NADP+ 2-oxidoreductase (reversible) | H+ + NADPH + Propenoyl-CoA -> NADP+ + Propanoyl-CoA | cytosol | 1.3.1.- | - | -
3-Hydroxypropionyl-CoA hydro-lyase (reversible) (arm) | H2O + Propenoyl-CoA -> pmet_HPHL_REV | cytosol | - | A0A2K3CS97 or A0A2K3E1B3 | -
3-Hydroxypropionyl-CoA hydro-lyase (reversible) (No1) | 4.9017e-08 prot_A0A2K3CS97 + pmet_HPHL_REV -> 3-Hydroxypropionyl-CoA | cytosol | - | A0A2K3CS97 | -
3-hydroxyisobutyryl-CoA hydrolase | 3-Hydroxypropionyl-CoA + H2O -> 3-Hydroxypropanoate + CoA + H+ | cytosol | 3.1.2.4 | A8J8Y6 | -
3-hydroxypropionyl-CoA:NADP+ oxidoreductase (reversible) | 3-Hydroxypropionyl-CoA + NADP+ -> 3-oxopropionyl-CoA + H+ + NADPH | cytosol | 1.1.1.- | - | -
3-hydroxypropionyl-CoA:NADP+ oxidoreductase | 3-oxopropionyl-CoA + H+ + NADPH -> 3-Hydroxypropionyl-CoA + NADP+ | cytosol | 1.1.1.- | - | -
3-Hydroxypropionyl-CoA hydro-lyase (arm) | 3-Hydroxypropionyl-CoA -> pmet_HPHL | cytosol | - | A0A2K3CS97 or A0A2K3E1B3 | -
3-Hydroxypropionyl-CoA hydro-lyase (No1) | 4.9017e-08 prot_A0A2K3CS97 + pmet_HPHL -> H2O + Propenoyl-CoA | cytosol | - | A0A2K3CS97 | -
3-Hydroxypropionyl-CoA hydro-lyase (No2) | 4.9017e-08 prot_A0A2K3E1B3 + pmet_HPHL -> H2O + Propenoyl-CoA | cytosol | - | A0A2K3E1B3 | -
3-oxopropionyl-CoA:NAD+ oxidoreductase (reversible) | 3-oxopropionyl-CoA + H2O + NADP+ -> H+ + Malonyl-CoA + NADPH | cytosol | - | - | -
3-oxopropionyl-CoA:NAD+ oxidoreductase | H+ + Malonyl-CoA + NADPH -> 3-oxopropionyl-CoA + H2O + NADP+ | cytosol | - | - | -
malonyl-CoA decarboxylase | Malonyl-CoA -> Acetyl-CoA + CO2 | cytosol | 4.1.1.9 | A0A2K3E3Y6 | -
3-Hydroxypropionyl-CoA hydro-lyase (reversible) (No2) | 4.9017e-08 prot_A0A2K3E1B3 + pmet_HPHL_REV -> 3-Hydroxypropionyl-CoA | cytosol | - | A0A2K3E1B3 | -
1-aminocyclopropane-1-carboxylate aminohydrolase (isomerizing), chloroplast | 1-Aminocyclopropane-1-carboxylate + H2O -> 2-Oxobutanoate + Ammonium | chloroplast | 3.5.99.7 | A0A2K3DIX1 or A0A2K3DIY1 | -
1-aminocyclopropane-1-carboxylate aminohydrolase (isomerizing), chloroplast (reversible) | 2-Oxobutanoate + Ammonium -> 1-Aminocyclopropane-1-carboxylate + H2O | chloroplast | 3.5.99.7 | A0A2K3DIX1 or A0A2K3DIY1 | -
propanoyl-CoA:formate C-propanoyltransferase, chloroplast (No1) | 2-Oxobutanoate [chloroplast] + CoA [chloroplast] + 2.1701e-05 prot_A0A2K3E7P1 [cytosol] -> Formate [chloroplast] + Propanoyl-CoA [chloroplast] | several | - | A0A2K3E7P1 | -
1-aminocyclopropane-1-carboxylate aminohydrolase (isomerizing), mitochondria | 1-Aminocyclopropane-1-carboxylate + H2O -> 2-Oxobutanoate + Ammonium | mitochondria | 3.5.99.7 | A0A2K3DIX1 or A0A2K3DIY1 | -
1-aminocyclopropane-1-carboxylate aminohydrolase (isomerizing), mitochondria (reversible) | 2-Oxobutanoate + Ammonium -> 1-Aminocyclopropane-1-carboxylate + H2O | mitochondria | 3.5.99.7 | A0A2K3DIX1 or A0A2K3DIY1 | -
propanoyl-CoA:formate C-propanoyltransferase, mitochondria (No1) | 2-Oxobutanoate [mitochondria] + CoA [mitochondria] + 2.1701e-05 prot_A0A2K3E7P1 [cytosol] -> Formate [mitochondria] + Propanoyl-CoA [mitochondria] | several | - | A0A2K3E7P1 | -
propionyladenylate:CoA propionyltransferase (reversible) (No1) | AMP [mitochondria] + H+ [mitochondria] + Propanoyl-CoA [mitochondria] + 2.9551e-08 prot_A8JFR9 [cytosol] -> CoA [mitochondria] + Propionyladenylate [mitochondria] | several | - | A8JFR9 | -
propionyladenylate:CoA propionyltransferase (No1) | CoA [mitochondria] + Propionyladenylate [mitochondria] + 2.9551e-08 prot_A8JFR9 [cytosol] -> AMP [mitochondria] + H+ [mitochondria] + Propanoyl-CoA [mitochondria] | several | - | A8JFR9 | -
ATP:propanoate adenyltransferase (reversible) (No1) | Propionyladenylate [mitochondria] + Diphosphate [mitochondria] + 2.9551e-08 prot_A8JFR9 [cytosol] -> ATP [mitochondria] + Propionate (n-C3:0) [mitochondria] | several | - | A8JFR9 | -
ATP:propanoate adenyltransferase (No1) | ATP [mitochondria] + Propionate (n-C3:0) [mitochondria] + 2.7612e-06 prot_A8JFR9 [cytosol] -> Propionyladenylate [mitochondria] + Diphosphate [mitochondria] | several | - | A8JFR9 | -
ATP:propanoate phosphotransferase, mitochondria (arm) | ATP + Propionate (n-C3:0) -> pmet_APPTm | mitochondria | - | A0A2K3CPG8 or A0A2K3DD53 | -
ATP:propanoate phosphotransferase, mitochondria (No1) | 1.8519e-07 prot_A0A2K3CPG8 [cytosol] + pmet_APPTm [mitochondria] -> ADP [mitochondria] + Propanoyl phosphate [mitochondria] | several | - | A0A2K3CPG8 | -
propanoyl-CoA:phosphate propanoyltransferase, mitochondria (arm) | CoA + Propanoyl phosphate -> pmet_PCPPTm | mitochondria | - | A0A2K3CNT9 or A0A2K3CNT1 or A8IZZ9 | -
propanoyl-CoA:phosphate propanoyltransferase, mitochondria (No1) | 5.3522e-08 prot_A0A2K3CNT9 [cytosol] + pmet_PCPPTm [mitochondria] -> Phosphate [mitochondria] + Propanoyl-CoA [mitochondria] | several | - | A0A2K3CNT9 | -
propanoyl-CoA:phosphate propanoyltransferase, mitochondria (No2) | 5.3522e-08 prot_A0A2K3CNT1 [cytosol] + pmet_PCPPTm [mitochondria] -> Phosphate [mitochondria] + Propanoyl-CoA [mitochondria] | several | - | A0A2K3CNT1 | -
propanoyl-CoA:phosphate propanoyltransferase, mitochondria (No3) | 5.3522e-08 prot_A8IZZ9 [cytosol] + pmet_PCPPTm [mitochondria] -> Phosphate [mitochondria] + Propanoyl-CoA [mitochondria] | several | - | A8IZZ9 | -
ATP:propanoate phosphotransferase, mitochondria (reversible) (arm) | ADP + Propanoyl phosphate -> pmet_APPTm_REV | mitochondria | - | A0A2K3CPG8 or A0A2K3DD53 | -
ATP:propanoate phosphotransferase, mitochondria (reversible) (No1) | 7.9026e-08 prot_A0A2K3CPG8 [cytosol] + pmet_APPTm_REV [mitochondria] -> ATP [mitochondria] + Propionate (n-C3:0) [mitochondria] | several | - | A0A2K3CPG8 | -
Propanoate:CoA ligase (AMP-forming), mitochondria (No1) | ATP [mitochondria] + CoA [mitochondria] + Propionate (n-C3:0) [mitochondria] + 2.7612e-06 prot_A8JFR9 [cytosol] -> AMP [mitochondria] + H+ [mitochondria] + Propanoyl-CoA [mitochondria] + Diphosphate [mitochondria] | several | - | A8JFR9 | -
ATP:propanoate phosphotransferase, mitochondria (reversible) (No2) | 7.9026e-08 prot_A0A2K3DD53 [cytosol] + pmet_APPTm_REV [mitochondria] -> ATP [mitochondria] + Propionate (n-C3:0) [mitochondria] | several | - | A0A2K3DD53 | -
ATP:propanoate phosphotransferase, mitochondria (No2) | 1.8519e-07 prot_A0A2K3DD53 [cytosol] + pmet_APPTm [mitochondria] -> ADP [mitochondria] + Propanoyl phosphate [mitochondria] | several | - | A0A2K3DD53 | -
propanoyl-CoA:NADP+ 2-oxidoreductase, nucleus | NADP+ + Propanoyl-CoA -> H+ + NADPH + Propenoyl-CoA | nucleus | 1.3.1.- | - | -
propanoyl-CoA:NADP+ 2-oxidoreductase, nucleus (reversible) | H+ + NADPH + Propenoyl-CoA -> NADP+ + Propanoyl-CoA | nucleus | 1.3.1.- | - | -
ATP:propanoate phosphotransferase, chloroplast (arm) | ATP + Propionate (n-C3:0) -> pmet_APPTh | chloroplast | - | A0A2K3CPG8 or A0A2K3DD53 | -
ATP:propanoate phosphotransferase, chloroplast (No1) | pmet_APPTh [chloroplast] + 1.8519e-07 prot_A0A2K3CPG8 [cytosol] -> ADP [chloroplast] + Propanoyl phosphate [chloroplast] | several | - | A0A2K3CPG8 | -
propanoyl-CoA:phosphate propanoyltransferase, chloroplast (arm) | CoA + Propanoyl phosphate -> pmet_PCPPTh | chloroplast | - | A0A2K3CNT9 or A0A2K3CNT1 or A8IZZ9 | -
propanoyl-CoA:phosphate propanoyltransferase, chloroplast (No1) | pmet_PCPPTh [chloroplast] + 5.3522e-08 prot_A0A2K3CNT9 [cytosol] -> Phosphate [chloroplast] + Propanoyl-CoA [chloroplast] | several | - | A0A2K3CNT9 | -
propanoyl-CoA:phosphate propanoyltransferase, chloroplast (No2) | pmet_PCPPTh [chloroplast] + 5.3522e-08 prot_A0A2K3CNT1 [cytosol] -> Phosphate [chloroplast] + Propanoyl-CoA [chloroplast] | several | - | A0A2K3CNT1 | -
propanoyl-CoA:phosphate propanoyltransferase, chloroplast (No3) | pmet_PCPPTh [chloroplast] + 5.3522e-08 prot_A8IZZ9 [cytosol] -> Phosphate [chloroplast] + Propanoyl-CoA [chloroplast] | several | - | A8IZZ9 | -
ATP:propanoate phosphotransferase, chloroplast (reversible) (arm) | ADP + Propanoyl phosphate -> pmet_APPTh_REV | chloroplast | - | A0A2K3CPG8 or A0A2K3DD53 | -
ATP:propanoate phosphotransferase, chloroplast (reversible) (No1) | 7.9026e-08 prot_A0A2K3CPG8 [cytosol] + pmet_APPTh_REV [chloroplast] -> ATP [chloroplast] + Propionate (n-C3:0) [chloroplast] | several | - | A0A2K3CPG8 | -
Propanoate:CoA ligase (AMP-forming), chloroplast (No1) | ATP [chloroplast] + CoA [chloroplast] + Propionate (n-C3:0) [chloroplast] + 2.7612e-06 prot_A8JCQ8 [cytosol] -> AMP [chloroplast] + H+ [chloroplast] + Propanoyl-CoA [chloroplast] + Diphosphate [chloroplast] | several | - | A8JCQ8 | -
ATP:propanoate phosphotransferase, chloroplast (reversible) (No2) | 7.9026e-08 prot_A0A2K3DD53 [cytosol] + pmet_APPTh_REV [chloroplast] -> ATP [chloroplast] + Propionate (n-C3:0) [chloroplast] | several | - | A0A2K3DD53 | -
ATP:propanoate phosphotransferase, chloroplast (No2) | pmet_APPTh [chloroplast] + 1.8519e-07 prot_A0A2K3DD53 [cytosol] -> ADP [chloroplast] + Propanoyl phosphate [chloroplast] | several | - | A0A2K3DD53 | -
3-Hydroxypropionyl-CoA hydro-lyase, mitochondria (arm) | 3-Hydroxypropionyl-CoA -> pmet_HPHLm | mitochondria | - | A0A2K3DC00 or A0A2K3CS97 or A8IRX0 | -
3-Hydroxypropionyl-CoA hydro-lyase, mitochondria (No1) | 4.9017e-08 prot_A0A2K3DC00 [cytosol] + pmet_HPHLm [mitochondria] -> H2O [mitochondria] + Propenoyl-CoA [mitochondria] | several | - | A0A2K3DC00 | -
3-Hydroxypropionyl-CoA hydro-lyase, mitochondria (reversible) (arm) | H2O + Propenoyl-CoA -> pmet_HPHLm_REV | mitochondria | - | A0A2K3DC00 or A0A2K3CS97 or A8IRX0 | -
3-Hydroxypropionyl-CoA hydro-lyase, mitochondria (reversible) (No1) | 4.9017e-08 prot_A0A2K3DC00 [cytosol] + pmet_HPHLm_REV [mitochondria] -> 3-Hydroxypropionyl-CoA [mitochondria] | several | - | A0A2K3DC00 | -
3-Hydroxypropionyl-CoA hydro-lyase, mitochondria (reversible) (No2) | 4.9017e-08 prot_A0A2K3CS97 [cytosol] + pmet_HPHLm_REV [mitochondria] -> 3-Hydroxypropionyl-CoA [mitochondria] | several | - | A0A2K3CS97 | -
3-Hydroxypropionyl-CoA hydro-lyase, mitochondria (reversible) (No3) | 4.9017e-08 prot_A8IRX0 [cytosol] + pmet_HPHLm_REV [mitochondria] -> 3-Hydroxypropionyl-CoA [mitochondria] | several | - | A8IRX0 | -
3-Hydroxypropionyl-CoA hydro-lyase, mitochondria (No2) | 4.9017e-08 prot_A0A2K3CS97 [cytosol] + pmet_HPHLm [mitochondria] -> H2O [mitochondria] + Propenoyl-CoA [mitochondria] | several | - | A0A2K3CS97 | -
3-Hydroxypropionyl-CoA hydro-lyase, mitochondria (No3) | 4.9017e-08 prot_A8IRX0 [cytosol] + pmet_HPHLm [mitochondria] -> H2O [mitochondria] + Propenoyl-CoA [mitochondria] | several | - | A8IRX0 | -

Subsystem: Propanoate metabolism